AGORA2 Streptococcus agalactiae BSU92: genome-scale metabolic model of Streptococcus agalactiae BSU92 (version 2.01)
AGORA2 reconstructs the metabolism of human-associated microbes: drafts from KBase/ModelSEED refined with the DEMETER pipeline (Heinken et al. 2023, PMID 36658342).

The model has 2199 reactions, 1979 metabolites and 897 genes. Metabolites by compartment: cytosol 1517, extracellular space 462.

Subsystems (reactions, genes):
- Exchange/demand reaction: 476, 127
- Transport, extracellular: 468, 125
- Drug metabolism: 174, 3
- Glycerophospholipid metabolism: 132, 44
- Fatty acid synthesis: 120, 9
- Nucleotide interconversion: 70, 50
- Cell wall biosynthesis: 60, 33
- Glycolysis/gluconeogenesis: 34, 47
- Folate metabolism: 29, 28
- Xenobiotics metabolism: 27, 23
- Methionine and cysteine metabolism: 24, 30
- Pyruvate metabolism: 23, 38
- Pyrimidine synthesis: 22, 20
- Ubiquinone and other terpenoid-quinone biosynthesis: 20, 2
- Pentose and glucuronate interconversions: 20, 25
- Pentose phosphate pathway: 19, 35
- Starch and sucrose metabolism: 19, 12
- Arginine and proline metabolism: 18, 27
- Aminosugar metabolism: 18, 28
- Peptide metabolism: 18, 3
- Glycine, serine, alanine, and threonine metabolism: 17, 19
- Fructose and mannose metabolism: 16, 25
- Flavonoid, isoflavonoid, and polyphenol metabolism: 16, 12
- Purine catabolism: 14, 17
- NAD metabolism: 14, 17
- Vitamin B2 metabolism: 13, 14
- Histidine metabolism: 13, 6
- Reactions with no subsystem: 13, 18
- Pyrimidine catabolism: 12, 12
- Valine, leucine, and isoleucine metabolism: 12, 6
- Phenylalanine metabolism: 12, 16
- Fatty acid oxidation: 11, 11
- Purine synthesis: 11, 11
- CoA synthesis: 10, 11
- Vitamin B12 metabolism: 10, 0
- Thiamine metabolism: 10, 17
- Propanoate metabolism: 9, 17
- Galactose metabolism: 9, 10
- Alanine and aspartate metabolism: 8, 8
- Terpenoid backbone biosynthesis: 8, 6
- Miscellaneous: 8, 12
- Vitamin B6 metabolism: 7, 7
- Beta-alanine metabolism: 7, 11
- Heme synthesis: 7, 1
- Squalene and cholesterol synthesis: 7, 14
- Tryptophan metabolism: 6, 6
- Glutamate metabolism: 6, 6
- Inositol phosphate metabolism: 6, 5
- Lysine metabolism: 5, 4
- Butanoate metabolism: 5, 10
- Sulfur metabolism: 5, 10
- Glutathione metabolism: 5, 7
- Urea cycle: 5, 6
- Glyoxylate and dicarboxylate metabolism: 5, 6
- Nucleotide salvage pathway: 4, 8
- Nucleotide sugar metabolism: 4, 9
- Tetrahydrobiopterin metabolism: 4, 4
- Cholesterol metabolism: 4, 3
- O-glycan degradation: 4, 1
- Vitamin A metabolism: 4, 7
- Tyrosine metabolism: 3, 9
- Ascorbate and aldarate metabolism: 3, 5
- Bile acid metabolism: 3, 7
- Geraniol degradation: 3, 5
- Fatty acid biosynthesis: 3, 1
- Benzoate degradation: 2, 3
- Zeatin biosynthesis: 2, 2
- Toluene degradation: 2, 2
- Aminobenzoate degradation: 2, 2
- Plant polysaccharide degradation: 2, 2
- N-glycan degradation: 2, 1
- Biotin metabolism: 2, 5
- Atrazine degradation: 2, 4
- C5-branched dibasic acid metabolism: 2, 4
- tRNA Charging: 2, 1
- Lipopolysaccharide biosynthesis: 2, 3
- Histone phosphorylation: 2, 4
- Limonene and pinene degradation: 2, 2
- Unassigned: 2, 7
- Selenoamino acid metabolism: 2, 4
- ROS detoxification: 2, 2
- Taurine and hypotaurine metabolism: 2, 5
- Others: 2, 5
- Carbon fixation pathways in prokaryotes: 1, 1
- Steroid metabolism: 1, 1
- Sphingolipid metabolism: 1, 2
- Biosynthesis of siderophore group nonribosomal peptides: 1, 3
- Primary amine metabolism: 1, 3
- Citric acid cycle: 1, 2
- Cyanoamino acid metabolism: 1, 3
- Oxidative phosphorylation: 1, 2
- Lipoate metabolism: 1, 2
- CoA catabolism: 1, 1
- Bile acid synthesis: 1, 4